One subsystem of 857099.9 (emmamglass/PATHGENN), a genome-scale metabolic model of Streptococcus mutans OMZ175: 3 reactions and 5 genes.
The model file names no subsystems; reactions are grouped by the subsystem or pathway that their identifiers have in BiGG, VMH, KEGG or MetaCyc, so a group may be only a fragment of its pathway.
Identifiers like smc:SmuNN2025_0303 are KEGG genes, often of other species, which seem to stand in for this genome's matching genes.

1. ALAR, EC 5.1.1.1
   L-Alanine ⇌ D-Alanine  (cytosol)
   Genes: smc:SmuNN2025_0303

2. D-Alanine:poly(ribitol phosphate) ligase (AMP-forming), EC 6.1.1.13
   D-Alanine + (Ribitol phosphate)n + ATP ⇌ O-D-Alanyl-poly(ribitol phosphate) + PPi + AMP + H+  (cytosol)
   Genes: smc:SmuNN2025_0428 or smu:SMU_1689

3. ALAALAr, EC 6.3.2.4
   ATP + 2 D-Alanine → ADP + Phosphate + H+ + Ala-Ala  (cytosol)
   Genes: mpi:Mpet_0522 or smj:SMULJ23_1386

Genes: smc:SmuNN2025_0428, smu:SMU_1689, smc:SmuNN2025_0303, mpi:Mpet_0522, smj:SMULJ23_1386

Subsystem: D-Alanine metabolism